657317.3 (emmamglass/PATHGENN): Phenylalanine metabolism
Organism: Agathobacter rectalis M104/1
11 reactions and 15 genes.
The model file names no subsystems; reactions are grouped by the subsystem or pathway that their identifiers have in BiGG, VMH, KEGG or MetaCyc, so a group may be only a fragment of its pathway.
The model names genes by KEGG entries, such as bce:BC4378. These are probably homologs, not this organism's own genes.

1. Caffeoyl-CoA O-methyltransferase, EC 2.1.1.104
   Caffeoyl-CoA + S-Adenosyl-L-methionine <=> Feruloyl-CoA + S-Adenosyl-homocysteine + H+  (cytosol)
   Genes: bce:BC4378

2. Phenylalanine Transaminase, EC 2.6.1.1, 2.6.1.5, 2.6.1.57
   L-Glutamate + Phenylpyruvate <=> 2-Oxoglutarate + L-Phenylalanine  (cytosol)
   Genes: era:ERE_17790 or era:ERE_24010 or mdv:C5Q96_00430

3. L-Phenylalanine:oxygen 2-oxidoreductase (decarboxylating), EC 1.11.1.21, 1.11.1.7, 1.13.12.9
   O2 + L-Phenylalanine => 2-Phenylacetamide + H2O + CO2  (cytosol)

4. 2-phenylacetamide amidohydrolase, EC 3.5.1.4
   2-Phenylacetamide + H2O + H+ <=> NH3 + PACT  (cytosol)
   Genes: lagg:B0E33_10030 or vei:Veis_0353 or mvq:MYVA_1393

5. Phenylacetate-Coa Ligase, EC 6.2.1.30
   PACT + ATP + CoA => Phenylacetyl-CoA + PPi + AMP + 2 H+  (cytosol)
   Genes: dba:Dbac_1405 or dalk:DSCA_28400 or dwd:DSCW_47150

6. Phenylpropanoate:NAD+ delta2-oxidoreductase, EC 1.3.1.31
   (E)-Cinnamate + NADH + H+ <=> Phenylpropanoate + NAD  (cytosol)
   Genes: tep:TepRe1_1798

7. 2-hydroxy-6-ketononotrienedioate hydrolase, EC 3.7.1.-, 3.7.1.14
   2-Hydroxy-6-ketononatrienedioate + H2O => Fumarate + Oxopent-4-enoate + H+  (cytosol)
   Genes: tah:SU86_001130

8. 2-Hydroxy-6-Oxonona-2,4-Diene-1,9-Dioate Succinylhydrolase, EC 3.7.1.-, 3.7.1.14
   2-Hydroxy-6-oxonona-2,4-diene-1,9-dioate + H2O => Succinate + H+ + Oxopent-4-enoate  (cytosol)
   Genes: tah:SU86_001130

9. 4-Hydroxy-2-Oxopentanoate Pyruvate-Lyase (Acetaldehyde-Forming), EC 4.1.3.39
   Pyruvate + Acetaldehyde <=> 4-Hydroxy-2-oxovalerate  (cytosol)
   Genes: ere:EUBREC_1320 or era:ERE_05890

10. 3-Hydroxyadipyl-Coa Dehydrogenase, EC 1.1.1.157, 1.1.1.35
   (3S)-3-Hydroxyadipyl-CoA + NAD <=> 3-Oxoadipyl-CoA + NADH + H+  (cytosol)
   Genes: era:ERE_22570

11. Succinyl-CoA:acetyl-CoA C-acyltransferase, EC 2.3.1.-, 2.3.1.16, 2.3.1.174
   Acetyl-CoA + Succinyl-CoA <=> 3-Oxoadipyl-CoA + CoA  (cytosol)